Butanoate metabolism in Porphyromonas gingivalis (strain ATCC 33277 / DSM 20709 / JCM 12257)
Subsystem of Path2Models BMID000000141833, a genome-scale metabolic model of Porphyromonas gingivalis (strain ATCC 33277 / DSM 20709 / JCM 12257). It holds 21 reactions and 20 genes.
The model assigns no subsystems; reactions are grouped by the KEGG pathway of their KEGG reaction, so a group may be only a fragment of its pathway. Arrows are two-way because the pipeline did not curate directions.

1. Butanoyl-CoA:oxygen 2-oxidoreductase, EC 1.3.3.6, 1.3.8.1, 1.3.8.7, 1.3.99.-, 1.3.99.2, 1.3.99.3
   H(+) + crotonoyl-CoA(4-) + FADH2 <-> H(+) + butanoyl-CoA + FAD  (intracellular)
   Genes: PGN_RS05625 [PGN_1172]

2. Butanoyl-CoA:(acceptor) 2,3-oxidoreductase, EC 1.3.1.44, 1.3.8.1, 1.3.99.2
   H(+) + NADH(2-) + crotonoyl-CoA(4-) <-> butanoyl-CoA + NAD(+)  (intracellular)
   Genes: PGN_RS05625 [PGN_1172]

3. butanal:NAD+ oxidoreductase (CoA-acylating), EC 1.2.1.10, 1.2.1.57
   H(+) + NADH(2-) + butanoyl-CoA <-> butanal + CoA + NAD(+)  (intracellular)
   Genes: PGN_RS03450 [PGN_0723]

4. R03545, EC 1.1.1.-
   H(+) + butanal + NADPH <-> butan-1-ol + NADP(+)  (intracellular)

5. (S)-3-Hydroxybutanoyl-CoA:NADP+ oxidoreductase, EC 1.1.1.157, 1.1.1.35
   H(+) + acetoacetyl-CoA(4-) + NADPH <-> (S)-3-hydroxybutanoyl-CoA(4-) + NADP(+)  (intracellular)
   Genes: PGN_RS05645 [PGN_1176]

6. (S)-3-Hydroxybutanoyl-CoA:NAD+ oxidoreductase, EC 1.1.1.157, 1.1.1.211, 1.1.1.35
   H(+) + NADH(2-) + acetoacetyl-CoA(4-) <-> (S)-3-hydroxybutanoyl-CoA(4-) + NAD(+)  (intracellular)
   Genes: PGN_RS05645 [PGN_1176]

7. (S)-3-Hydroxybutanoyl-CoA hydro-lyase, EC 4.2.1.-, 4.2.1.116, 4.2.1.17, 4.2.1.55
   H2O + crotonoyl-CoA(4-) <-> (S)-3-hydroxybutanoyl-CoA(4-)  (intracellular)
   Genes: PGN_RS05640 [PGN_1175] or MetaCyc_GC9J_1209_MONOMER

8. Succinate-semialdehyde:NAD+ oxidoreductase, EC 1.2.1.16, 1.2.1.24
   2 H(+) + NADH(2-) + succinate(2-) <-> 4-oxobutanoate + H2O + NAD(+)  (intracellular)
   Genes: MetaCyc_GC9J_1446_MONOMER

9. 4-aminobutanoate:2-oxoglutarate aminotransferase, EC 2.6.1.19
   4-oxobutanoate + L-glutamate <-> 4-aminobutanoate + 2-oxoglutarate  (intracellular)
   Genes: MetaCyc_GC9J_1448_MONOMER

10. Succinate-semialdehyde:NADP+ oxidoreductase, EC 1.2.1.16, 1.2.1.79
   2 H(+) + succinate(2-) + NADPH <-> 4-oxobutanoate + H2O + NADP(+)  (intracellular)
   Genes: MetaCyc_GC9J_747_MONOMER or MetaCyc_GC9J_1446_MONOMER

11. butanal:NADP+ oxidoreductase (CoA-acylating), EC 1.2.1.10, 1.2.1.57
   H(+) + butanoyl-CoA + NADPH <-> butanal + CoA + NADP(+)  (intracellular)

12. Butanoyl-CoA:acetate CoA-transferase, EC 2.8.3.8
   acetyl-CoA(4-) + butyrate <-> butanoyl-CoA + acetate  (intracellular)
   Genes: PGN_RS05575 [PGN_1162] or PGN_RS05620 [PGN_1171] or MetaCyc_GC9J_1196_MONOMER

13. acetyl-CoA: 4-hydroxybutanoate CoA transferase, EC 2.8.3.-
   acetyl-CoA(4-) + 4-hydroxybutyrate <-> 4-hydroxybutyryl-CoA(4-) + acetate  (intracellular)
   Genes: MetaCyc_GC9J_749_MONOMER or MetaCyc_GC9J_1942_MONOMER

14. 4-hydroxybutanoyl-CoA hydro-lyase, EC 4.2.1.120
   H2O + vinylacetyl-CoA(4-) <-> 4-hydroxybutyryl-CoA(4-)  (intracellular)
   Genes: PGN_RS03470 [PGN_0727] or MetaCyc_GC9J_751_MONOMER

15. Butanoate:CoA ligase (AMP-forming), EC 6.2.1.2, 6.2.1.30
   diphosphate(3-) + AMP + butanoyl-CoA <-> CoA + ATP + butyrate  (intracellular)
   Genes: PGN_RS05575 [PGN_1162] or PGN_RS05620 [PGN_1171]

16. (3R)-3-Hydroxybutanoyl-CoA hydro-lyase, EC 1.1.1.36, 4.2.1.55
   H2O + crotonoyl-CoA(4-) <-> (R)-3-hydroxybutanoyl-CoA(4-)  (intracellular)
   Genes: PGN_RS05640 [PGN_1175]

17. Vinylacetyl-CoA delta3-delta2-isomerase, EC 5.3.3.3
   crotonoyl-CoA(4-) <-> vinylacetyl-CoA(4-)  (intracellular)
   Genes: PGN_RS03470 [PGN_0727]

18. Succinate:ubiquinone oxidoreductase, EC 1.3.5.1
   succinate(2-) + Ubiquinone <-> Ubiquinol + fumarate(2-)  (intracellular)
   Genes: PGN_RS02365 [PGN_0496] or PGN_RS02370 [PGN_0497] or PGN_RS02375 [PGN_0498]

19. Maleate cis-trans-isomerase, EC 5.2.1.1
   fumarate(2-) <-> maleate(2-)  (intracellular)

20. Acetyl-CoA:formate C-acetyltransferase, EC 1.97.1.4, 2.3.1.54
   CoA + pyruvate <-> acetyl-CoA(4-) + formate  (intracellular)
   Genes: lpdA [PGN_0826]

21. pyruvate:ferredoxin 2-oxidoreductase (CoA-acetylating), EC 1.2.7.-, 1.2.7.1
   H(+) + CO(2) + reduced ferredoxin + acetyl-CoA(4-) <-> CoA + oxidized ferredoxin + pyruvate  (intracellular)
   Genes: lpdA [PGN_0826] or nifJ [PGN_1418]